Path2Models BMID000000140974: Benzoxazinoid biosynthesis
Organism: Nitrosomonas eutropha (strain C91)
1 reaction and 3 genes.
The model assigns no subsystems; reactions are grouped by the KEGG pathway of their KEGG reaction, so a group may be only a fragment of its pathway. Arrows are two-way because the pipeline did not curate directions.

reaction | equation | compartment | EC | gene rule | PMID
MNXR5141_i: (1S,2R)-1-C-(indol-3-yl)glycerol 3-phosphate D-glyceraldehyde-3-phosphate-lyase | indole + D-glyceraldehyde 3-phosphate <-> (1S,2R)-1-C-(indol-3-yl)glycerol 3-phosphate(2-) | intracellular | 4.1.2.8, 4.2.1.20 | Neut_1153 or MetaCyc_GHT6_1175_MONOMER or MetaCyc_GHT6_1176_MONOMER | -